One subsystem of Faecalibacterium prausnitzii M21/2 (cgj-tang/MAMBO_MCMC_run), a genome-scale metabolic model of Faecalibacterium prausnitzii M21/2: 148 reactions and 18 genes (part 2 of 2).
The model file names no subsystems; reactions are grouped by the subsystem or pathway that their identifiers have in BiGG, VMH, KEGG or MetaCyc, so a group may be only a fragment of its pathway.

72. anteisoheptadecanoyl-UDP-glucosyltransferase (monoglucosyl)
   1,2-Dianteisoheptadecanoyl-sn-glycerol + UDPglucose <=> proton + Monoglucosyl-1,2 dianteisoheptadecanoylglycerol + UDP  (cytosol)
   Genes: Unknown [g11]

73. anteisoheptadecanoyl-UDP-glucosyltransferase (diglucosyl)
   Monoglucosyl-1,2 dianteisoheptadecanoylglycerol + UDPglucose <=> Diglucosyl-1,2 dianteisoheptadecanoylglycerol + proton + UDP  (cytosol)
   Genes: Unknown [g11]

74. anteisoheptadecanoyl-glycerol-3-phosphate O-acyltransferase, EC 2.3.1.15
   fa12coa,Anteiso-C17:0 CoA Anteisoheptadecanoyl-CoA + Glycerol 3-phosphate => 1-anteisoheptadecanoyl-sn-glycerol 3-phosphate (14-methyl-hexadecanoyl, anteiso-C17) + Coenzyme A  (cytosol)
   Genes: g.1374.peg.1178 [g273] and g.1374.peg.2144 [g272]

75. Glycerophosphodiester phosphodiesterase (Glycerophosphocholine), EC 3.1.4.46
   sn-Glycero-3-phosphocholine + Water => Choline + Glycerol 3-phosphate + proton  (cytosol)
   Genes: g.1374.peg.1944 [g327] or g.1374.peg.2156 [g328]

76. glycerol-3-phosphate acyltransferase (C12:0), EC 2.3.1.15
   Dodecanoyl-ACP (n-C12:0ACP) + Glycerol 3-phosphate => 1-acyl-sn-glycerol 3-phosphate(2-) + acyl carrier protein  (cytosol)
   Genes: g.1374.peg.2144 [g272] and g.1374.peg.1178 [g273]

77. 1-tetradecanoyl-sn-glycerol 3-phosphate O-acyltransferase (n-C12:0), EC 2.3.1.51
   1-acyl-sn-glycerol 3-phosphate(2-) + Dodecanoyl-ACP (n-C12:0ACP) => acyl carrier protein + 1,2-didodecanoyl-sn-glycerol 3-phosphate  (cytosol)
   Genes: g.1374.peg.1651 [g50] or g.1374.peg.2008 [g49]

78. CDP-diacylglycerol synthetase (n-C12:0), EC 2.7.7.41
   CTP + proton + 1,2-didodecanoyl-sn-glycerol 3-phosphate => CDP-1,2-didodecanoylglycerol + Diphosphate  (cytosol)
   Genes: g.1374.peg.590 [g195]

79. Phosphatidylglycerol synthase (n-C12:0), EC 2.7.8.5
   CDP-1,2-didodecanoylglycerol + Glycerol 3-phosphate => CMP + proton + Phosphatidylglycerophosphate (didodecanoyl, n-C12:0)  (cytosol)
   Genes: g.1374.peg.2261 [g466]

80. phosphatidylglycerol phosphate phosphatase (n-C14:0), EC 3.1.3.27
   Water + Phosphatidylglycerophosphate (didodecanoyl, n-C12:0) => Phosphatidylglycerol (didodecanoyl, n-C12:0) + hydrogenphosphate  (cytosol)
   Genes: g.1374.peg.1091 [g465]

81. Lysophospholipase L1 (2-acylglycerophosphotidate, n-C12:0), EC 3.1.1.5
   1-acyl-sn-glycerol 3-phosphate(2-) + Water => laurate + Glycerol 3-phosphate + proton  (cytosol)
   Genes: g.1374.peg.112 [g384]

82. glycerol-3-phosphate acyltransferase (C14:0), EC 2.3.1.15
   Glycerol 3-phosphate + Myristoyl-ACP (n-C14:0ACP) => 1-tetradecanoyl-sn-glycerol 3-phosphate + acyl carrier protein  (cytosol)
   Genes: g.1374.peg.2144 [g272] and g.1374.peg.1178 [g273]

83. 1-tetradecanoyl-sn-glycerol 3-phosphate O-acyltransferase (n-C14:0), EC 2.3.1.51
   1-tetradecanoyl-sn-glycerol 3-phosphate + Myristoyl-ACP (n-C14:0ACP) => acyl carrier protein + 1,2-ditetradecanoyl-sn-glycerol 3-phosphate  (cytosol)
   Genes: g.1374.peg.1651 [g50] or g.1374.peg.2008 [g49]

84. Lysophospholipase L1 (2-acylglycerophosphotidate, n-C14:0), EC 3.1.1.5
   1-tetradecanoyl-sn-glycerol 3-phosphate + Water => Glycerol 3-phosphate + proton + tetradecanoate (n-C14:0)  (cytosol)
   Genes: g.1374.peg.112 [g384]

85. glycerol-3-phosphate acyltransferase (C14:1), EC 2.3.1.15
   Glycerol 3-phosphate + cis-tetradec-7-enoyl-[acyl-carrier protein] (n-C14:1) => 1-tetradec-7-enoyl-sn-glycerol 3-phosphate + acyl carrier protein  (cytosol)
   Genes: g.1374.peg.1178 [g273] and g.1374.peg.2144 [g272]

86. 1-tetradec-7-enoyl-sn-glycerol 3-phosphate O-acyltransferase (n-C14:1), EC 2.3.1.51
   1-tetradec-7-enoyl-sn-glycerol 3-phosphate + cis-tetradec-7-enoyl-[acyl-carrier protein] (n-C14:1) => acyl carrier protein + 1,2-ditetradec-7-enoyl-sn-glycerol 3-phosphate  (cytosol)
   Genes: g.1374.peg.1651 [g50] or g.1374.peg.2008 [g49]

87. CDP-diacylglycerol synthetase (n-C14:1), EC 2.7.7.41
   CTP + proton + 1,2-ditetradec-7-enoyl-sn-glycerol 3-phosphate => CDP-1,2-ditetradec-7-enoylglycerol + Diphosphate  (cytosol)
   Genes: g.1374.peg.590 [g195]

88. Phosphatidylglycerol synthase (n-C14:1), EC 2.7.8.5
   CDP-1,2-ditetradec-7-enoylglycerol + Glycerol 3-phosphate => CMP + proton + Phosphatidylglycerophosphate (ditetradec-7-enoyl, n-C14:1)  (cytosol)
   Genes: g.1374.peg.2261 [g466]

89. phosphatidylglycerol phosphate phosphatase (n-C14:1), EC 3.1.3.27
   Water + Phosphatidylglycerophosphate (ditetradec-7-enoyl, n-C14:1) => Phosphatidylglycerol (ditetradec-7-enoyl, n-C14:1) + hydrogenphosphate  (cytosol)
   Genes: g.1374.peg.1091 [g465]

90. Lysophospholipase L1 (2-acylglycerophosphotidate, n-C14:1), EC 3.1.1.5
   1-tetradec-7-enoyl-sn-glycerol 3-phosphate + Water => Glycerol 3-phosphate + proton + tetradecenoate (n-C14:1)  (cytosol)
   Genes: g.1374.peg.112 [g384]

91. glycerol-3-phosphate acyltransferase (C16:0), EC 2.3.1.15
   Glycerol 3-phosphate + Palmitoyl-ACP (n-C16:0ACP) => 1-hexadecanoyl-sn-glycerol 3-phosphate + acyl carrier protein  (cytosol)
   Genes: g.1374.peg.1178 [g273] and g.1374.peg.2144 [g272]

92. 1-hexadecanoyl-sn-glycerol 3-phosphate O-acyltransferase (n-C16:0), EC 2.3.1.51
   1-hexadecanoyl-sn-glycerol 3-phosphate + Palmitoyl-ACP (n-C16:0ACP) => acyl carrier protein + 1,2-dihexadecanoyl-sn-glycerol 3-phosphate  (cytosol)
   Genes: g.1374.peg.2008 [g49] or g.1374.peg.1651 [g50]

93. Lysophospholipase L1 (2-acylglycerophosphotidate, n-C16:0), EC 3.1.1.5
   1-hexadecanoyl-sn-glycerol 3-phosphate + Water => Glycerol 3-phosphate + proton + Hexadecanoate (n-C16:0)  (cytosol)
   Genes: g.1374.peg.112 [g384]

94. glycerol-3-phosphate acyltransferase (C16:1), EC 2.3.1.15
   Glycerol 3-phosphate + cis-hexadec-9-enoyl-[acyl-carrier protein] (n-C16:1) => 1-hexadec-9-enoyl-sn-glycerol 3-phosphate + acyl carrier protein  (cytosol)
   Genes: g.1374.peg.2144 [g272] and g.1374.peg.1178 [g273]

95. 1-hexadec-7-enoyl-sn-glycerol 3-phosphate O-acyltransferase (n-C16:1), EC 2.3.1.51
   1-hexadec-9-enoyl-sn-glycerol 3-phosphate + cis-hexadec-9-enoyl-[acyl-carrier protein] (n-C16:1) => acyl carrier protein + 1,2-dihexadec-9-enoyl-sn-glycerol 3-phosphate  (cytosol)
   Genes: g.1374.peg.1651 [g50] or g.1374.peg.2008 [g49]

96. CDP-diacylglycerol synthetase (n-C16:1), EC 2.7.7.41
   CTP + proton + 1,2-dihexadec-9-enoyl-sn-glycerol 3-phosphate => CDP-1,2-dihexadec-9-enoylglycerol + Diphosphate  (cytosol)
   Genes: g.1374.peg.590 [g195]

97. Phosphatidylglycerol synthase (n-C16:1), EC 2.7.8.5
   CDP-1,2-dihexadec-9-enoylglycerol + Glycerol 3-phosphate => CMP + proton + Phosphatidylglycerophosphate (dihexadec-9-enoyl, n-C16:1)  (cytosol)
   Genes: g.1374.peg.2261 [g466]

98. phosphatidylglycerol phosphate phosphatase (n-C16:1), EC 3.1.3.27
   Water + Phosphatidylglycerophosphate (dihexadec-9-enoyl, n-C16:1) => Phosphatidylglycerol (dihexadec-9-enoyl, n-C16:1) + hydrogenphosphate  (cytosol)
   Genes: g.1374.peg.1091 [g465]

99. Lysophospholipase L1 (2-acylglycerophosphotidate, n-C16:1), EC 3.1.1.5
   1-hexadec-9-enoyl-sn-glycerol 3-phosphate + Water => Glycerol 3-phosphate + proton + Hexadecenoate (n-C16:1)  (cytosol)
   Genes: g.1374.peg.112 [g384]

100. glycerol-3-phosphate acyltransferase (C18:0), EC 2.3.1.15
   Glycerol 3-phosphate + Octadecanoyl-ACP (n-C18:0ACP) => 1-octadecanoyl-sn-glycerol 3-phosphate + acyl carrier protein  (cytosol)
   Genes: g.1374.peg.1178 [g273] and g.1374.peg.2144 [g272]

101. 1-octadecanoyl-sn-glycerol 3-phosphate O-acyltransferase (n-C18:0), EC 2.3.1.51
   1-octadecanoyl-sn-glycerol 3-phosphate + Octadecanoyl-ACP (n-C18:0ACP) => acyl carrier protein + 1,2-dioctadecanoyl-sn-glycerol 3-phosphate  (cytosol)
   Genes: g.1374.peg.2008 [g49] or g.1374.peg.1651 [g50]

102. Lysophospholipase L1 (2-acylglycerophosphotidate, n-C18:0), EC 3.1.1.5
   1-octadecanoyl-sn-glycerol 3-phosphate + Water => Glycerol 3-phosphate + proton + octadecanoate (n-C18:0)  (cytosol)
   Genes: g.1374.peg.112 [g384]

103. glycerol-3-phosphate acyltransferase (C18:1), EC 2.3.1.15
   Glycerol 3-phosphate + cis-octadec-11-enoyl-[acyl-carrier protein] (n-C18:1) => 1-octadec-11-enoyl-sn-glycerol 3-phosphate + acyl carrier protein  (cytosol)
   Genes: g.1374.peg.1178 [g273] and g.1374.peg.2144 [g272]

104. 1-octadec-7-enoyl-sn-glycerol 3-phosphate O-acyltransferase (n-C18:1), EC 2.3.1.51
   1-octadec-11-enoyl-sn-glycerol 3-phosphate + cis-octadec-11-enoyl-[acyl-carrier protein] (n-C18:1) => acyl carrier protein + 1,2-dioctadec-11-enoyl-sn-glycerol 3-phosphate  (cytosol)
   Genes: g.1374.peg.1651 [g50] or g.1374.peg.2008 [g49]

105. CDP-diacylglycerol synthetase (n-C18:1), EC 2.7.7.41
   CTP + proton + 1,2-dioctadec-11-enoyl-sn-glycerol 3-phosphate => CDP-1,2-dioctadec-11-enoylglycerol + Diphosphate  (cytosol)
   Genes: g.1374.peg.590 [g195]

106. Phosphatidylglycerol synthase (n-C18:1), EC 2.7.8.5
   CDP-1,2-dioctadec-11-enoylglycerol + Glycerol 3-phosphate => CMP + proton + Phosphatidylglycerophosphate (dioctadec-11-enoyl, n-C18:1)  (cytosol)
   Genes: g.1374.peg.2261 [g466]

107. phosphatidylglycerol phosphate phosphatase (n-C18:1), EC 3.1.3.27
   Water + Phosphatidylglycerophosphate (dioctadec-11-enoyl, n-C18:1) => Phosphatidylglycerol (dioctadec-11-enoyl, n-C18:1) + hydrogenphosphate  (cytosol)
   Genes: g.1374.peg.1091 [g465]

108. Lysophospholipase L1 (2-acylglycerophosphotidate, n-C18:1), EC 3.1.1.5
   1-octadec-11-enoyl-sn-glycerol 3-phosphate + Water => Glycerol 3-phosphate + proton + octadecenoate (n-C18:1)  (cytosol)
   Genes: g.1374.peg.112 [g384]

109. glycerol-3-phosphate dehydrogenase (NAD), EC 1.1.1.94
   Glycerol 3-phosphate + Nicotinamide adenine dinucleotide <=> Dihydroxyacetone phosphate + proton + Nicotinamide adenine dinucleotide - reduced  (cytosol)
   Genes: g.1374.peg.2434 [g274] or g.1374.peg.2434 [g274]

110. glycerol 3 phosphate dehydrogenase FAD irreversible
   Flavin adenine dinucleotide oxidized + Glycerol 3-phosphate => Dihydroxyacetone phosphate + Flavin adenine dinucleotide reduced  (cytosol)
   Genes: g.1374.peg.21 [g275]

111. Lysophospholipase L1 (2-acylglycerophosphoethanolamine, n-C12:0), EC 3.1.1.5
   1-Acyl-sn-glycero-3-phosphoethanolamine (n-C12:0) + Water => laurate + sn-Glycero-3-phosphoethanolamine + proton  (cytosol)
   Genes: g.1374.peg.112 [g384]

112. Glycerophosphodiester phosphodiesterase (Glycerophosphoethanolamine), EC 3.1.4.46
   sn-Glycero-3-phosphoethanolamine + Water => etha + Glycerol 3-phosphate + proton  (cytosol)
   Genes: g.1374.peg.1944 [g327] or g.1374.peg.2156 [g328]

113. Lysophospholipase L1 (2-acylglycerophosphoethanolamine, n-C14:0), EC 3.1.1.5
   1-Acyl-sn-glycero-3-phosphoethanolamine (n-C14:0) + Water => sn-Glycero-3-phosphoethanolamine + proton + tetradecanoate (n-C14:0)  (cytosol)
   Genes: g.1374.peg.112 [g384]

114. Lysophospholipase L1 (2-acylglycerophosphoethanolamine, n-C14:1), EC 3.1.1.5
   1-Acyl-sn-glycero-3-phosphoethanolamine (n-C14:1) + Water => sn-Glycero-3-phosphoethanolamine + proton + tetradecenoate (n-C14:1)  (cytosol)
   Genes: g.1374.peg.112 [g384]

115. Lysophospholipase L1 (2-acylglycerophosphoethanolamine, n-C16:0), EC 3.1.1.5
   1-Acyl-sn-glycero-3-phosphoethanolamine (n-C16:0) + Water => sn-Glycero-3-phosphoethanolamine + proton + Hexadecanoate (n-C16:0)  (cytosol)
   Genes: g.1374.peg.112 [g384]

116. Lysophospholipase L1 (2-acylglycerophosphoethanolamine, n-C16:1), EC 3.1.1.5
   1-Acyl-sn-glycero-3-phosphoethanolamine (n-C16:1) + Water => sn-Glycero-3-phosphoethanolamine + proton + Hexadecenoate (n-C16:1)  (cytosol)
   Genes: g.1374.peg.112 [g384]

117. Lysophospholipase L1 (2-acylglycerophosphoethanolamine, n-C18:0), EC 3.1.1.5
   1-Acyl-sn-glycero-3-phosphoethanolamine (n-C18:0) + Water => sn-Glycero-3-phosphoethanolamine + proton + octadecanoate (n-C18:0)  (cytosol)
   Genes: g.1374.peg.112 [g384]

118. Lysophospholipase L1 (2-acylglycerophosphoethanolamine, n-C18:1), EC 3.1.1.5
   1-Acyl-sn-glycero-3-phosphoethanolamine (n-C18:1) + Water => sn-Glycero-3-phosphoethanolamine + proton + octadecenoate (n-C18:1)  (cytosol)
   Genes: g.1374.peg.112 [g384]

119. Lysophospholipase L1 (2-acylglycerophosphoglycerol, n-C12:0), EC 3.1.1.5
   1-Acyl-sn-glycero-3-phosphoglycerol (n-C12:0) + Water => laurate + Glycerophosphoglycerol + proton  (cytosol)
   Genes: g.1374.peg.112 [g384]

120. Glycerophosphodiester phosphodiesterase (Glycerophosphoglycerol), EC 3.1.4.46
   Glycerophosphoglycerol + Water => Glycerol 3-phosphate + Glycerol + proton  (cytosol)
   Genes: g.1374.peg.1944 [g327] or g.1374.peg.2156 [g328]

121. Lysophospholipase L1 (2-acylglycerophosphoglycerol, n-C14:0), EC 3.1.1.5
   1-Acyl-sn-glycero-3-phosphoglycerol (n-C14:0) + Water => Glycerophosphoglycerol + proton + tetradecanoate (n-C14:0)  (cytosol)
   Genes: g.1374.peg.112 [g384]

122. Lysophospholipase L1 (2-acylglycerophosphoglycerol, n-C14:1), EC 3.1.1.5
   1-Acyl-sn-glycero-3-phosphoglycerol (n-C14:1) + Water => Glycerophosphoglycerol + proton + tetradecenoate (n-C14:1)  (cytosol)
   Genes: g.1374.peg.112 [g384]

123. Lysophospholipase L1 (2-acylglycerophosphoglycerol, n-C16:0), EC 3.1.1.5
   1-Acyl-sn-glycero-3-phosphoglycerol (n-C16:0) + Water => Glycerophosphoglycerol + proton + Hexadecanoate (n-C16:0)  (cytosol)
   Genes: g.1374.peg.112 [g384]

124. Lysophospholipase L1 (2-acylglycerophosphoglycerol, n-C16:1), EC 3.1.1.5
   1-Acyl-sn-glycero-3-phosphoglycerol (n-C16:1) + Water => Glycerophosphoglycerol + proton + Hexadecenoate (n-C16:1)  (cytosol)
   Genes: g.1374.peg.112 [g384]

125. Lysophospholipase L1 (2-acylglycerophosphoglycerol, n-C18:0), EC 3.1.1.5
   1-Acyl-sn-glycero-3-phosphoglycerol (n-C18:0) + Water => Glycerophosphoglycerol + proton + octadecanoate (n-C18:0)  (cytosol)
   Genes: g.1374.peg.112 [g384]

126. Lysophospholipase L1 (2-acylglycerophosphoglycerol, n-C18:1), EC 3.1.1.5
   1-Acyl-sn-glycero-3-phosphoglycerol (n-C18:1) + Water => Glycerophosphoglycerol + proton + octadecenoate (n-C18:1)  (cytosol)
   Genes: g.1374.peg.112 [g384]

127. Lysophospholipase L2 (2-acylglycerophosphotidate, n-C12:0), EC 3.1.1.5
   2-dodecanoyl-sn-glycerol 3-phosphate + Water => laurate + Glycerol 3-phosphate + 2 proton  (cytosol)
   Genes: g.1374.peg.112 [g384]

128. Lysophospholipase L2 (2-acylglycerophosphotidate, n-C14:0), EC 3.1.1.5
   2-tetradecanoyl-sn-glycerol 3-phosphate + Water => Glycerol 3-phosphate + 2 proton + tetradecanoate (n-C14:0)  (cytosol)
   Genes: g.1374.peg.112 [g384]

129. Lysophospholipase L2 (2-acylglycerophosphotidate, n-C14:1), EC 3.1.1.5
   2-tetradec-7-enoyl-sn-glycerol 3-phosphate + Water => Glycerol 3-phosphate + 2 proton + tetradecenoate (n-C14:1)  (cytosol)
   Genes: g.1374.peg.112 [g384]

130. Lysophospholipase L2 (2-acylglycerophosphotidate, n-C16:0), EC 3.1.1.5
   2-hexadecanoyl-sn-glycerol 3-phosphate + Water => Glycerol 3-phosphate + 2 proton + Hexadecanoate (n-C16:0)  (cytosol)
   Genes: g.1374.peg.112 [g384]

131. Lysophospholipase L2 (2-acylglycerophosphotidate, n-C16:1), EC 3.1.1.5
   2-hexadec-9-enoyl-sn-glycerol 3-phosphate + Water => Glycerol 3-phosphate + 2 proton + Hexadecenoate (n-C16:1)  (cytosol)
   Genes: g.1374.peg.112 [g384]

132. Lysophospholipase L2 (2-acylglycerophosphotidate, n-C18:0), EC 3.1.1.5
   2-octadecanoyl-sn-glycerol 3-phosphate + Water => Glycerol 3-phosphate + 2 proton + octadecanoate (n-C18:0)  (cytosol)
   Genes: g.1374.peg.112 [g384]

133. Lysophospholipase L2 (2-acylglycerophosphotidate, n-C18:1), EC 3.1.1.5
   2-octadec-11-enoyl-sn-glycerol 3-phosphate + Water => Glycerol 3-phosphate + 2 proton + octadecenoate (n-C18:1)  (cytosol)
   Genes: g.1374.peg.112 [g384]

134. Lysophospholipase L2 (2-acylglycerophosphoethanolamine, n-C12:0), EC 3.1.1.5
   2-Acyl-sn-glycero-3-phosphoethanolamine (n-C12:0) + Water => laurate + sn-Glycero-3-phosphoethanolamine + proton  (cytosol)
   Genes: g.1374.peg.112 [g384]

135. Lysophospholipase L2 (2-acylglycerophosphoethanolamine, n-C14:0), EC 3.1.1.5
   2-Acyl-sn-glycero-3-phosphoethanolamine (n-C14:0) + Water => sn-Glycero-3-phosphoethanolamine + proton + tetradecanoate (n-C14:0)  (cytosol)
   Genes: g.1374.peg.112 [g384]

136. Lysophospholipase L2 (2-acylglycerophosphoethanolamine, n-C14:1), EC 3.1.1.5
   2-Acyl-sn-glycero-3-phosphoethanolamine (n-C14:1) + Water => sn-Glycero-3-phosphoethanolamine + proton + tetradecenoate (n-C14:1)  (cytosol)
   Genes: g.1374.peg.112 [g384]

137. Lysophospholipase L2 (2-acylglycerophosphoethanolamine, n-C16:0), EC 3.1.1.5
   2-Acyl-sn-glycero-3-phosphoethanolamine (n-C16:0) + Water => sn-Glycero-3-phosphoethanolamine + proton + Hexadecanoate (n-C16:0)  (cytosol)
   Genes: g.1374.peg.112 [g384]

138. Lysophospholipase L2 (2-acylglycerophosphoethanolamine, n-C16:1), EC 3.1.1.5
   2-Acyl-sn-glycero-3-phosphoethanolamine (n-C16:1) + Water => sn-Glycero-3-phosphoethanolamine + proton + Hexadecenoate (n-C16:1)  (cytosol)
   Genes: g.1374.peg.112 [g384]

139. Lysophospholipase L2 (2-acylglycerophosphoethanolamine, n-C18:0), EC 3.1.1.5
   2-Acyl-sn-glycero-3-phosphoethanolamine (n-C18:0) + Water => sn-Glycero-3-phosphoethanolamine + proton + octadecanoate (n-C18:0)  (cytosol)
   Genes: g.1374.peg.112 [g384]

140. Lysophospholipase L2 (2-acylglycerophosphoethanolamine, n-C18:1), EC 3.1.1.5
   2-Acyl-sn-glycero-3-phosphoethanolamine (n-C18:1) + Water => sn-Glycero-3-phosphoethanolamine + proton + octadecenoate (n-C18:1)  (cytosol)
   Genes: g.1374.peg.112 [g384]

141. Lysophospholipase L2 (2-acylglycerophosphoglycerol, n-C12:0), EC 3.1.1.5
   2-Acyl-sn-glycero-3-phosphoglycerol (n-C12:0) + Water => laurate + Glycerophosphoglycerol + proton  (cytosol)
   Genes: g.1374.peg.112 [g384]

142. Lysophospholipase L2 (2-acylglycerophosphoglycerol, n-C14:0), EC 3.1.1.5
   2-Acyl-sn-glycero-3-phosphoglycerol (n-C14:0) + Water => Glycerophosphoglycerol + proton + tetradecanoate (n-C14:0)  (cytosol)
   Genes: g.1374.peg.112 [g384]

143. Lysophospholipase L2 (2-acylglycerophosphoglycerol, n-C14:1), EC 3.1.1.5
   2-Acyl-sn-glycero-3-phosphoglycerol (n-C14:1) + Water => Glycerophosphoglycerol + proton + tetradecenoate (n-C14:1)  (cytosol)
   Genes: g.1374.peg.112 [g384]

144. Lysophospholipase L2 (2-acylglycerophosphoglycerol, n-C16:0), EC 3.1.1.5
   2-Acyl-sn-glycero-3-phosphoglycerol (n-C16:0) + Water => Glycerophosphoglycerol + proton + Hexadecanoate (n-C16:0)  (cytosol)
   Genes: g.1374.peg.112 [g384]

145. Lysophospholipase L2 (2-acylglycerophosphoglycerol, n-C16:1), EC 3.1.1.5
   2-Acyl-sn-glycero-3-phosphoglycerol (n-C16:1) + Water => Glycerophosphoglycerol + proton + Hexadecenoate (n-C16:1)  (cytosol)
   Genes: g.1374.peg.112 [g384]

146. Lysophospholipase L2 (2-acylglycerophosphoglycerol, n-C18:0), EC 3.1.1.5
   2-Acyl-sn-glycero-3-phosphoglycerol (n-C18:0) + Water => Glycerophosphoglycerol + proton + octadecanoate (n-C18:0)  (cytosol)
   Genes: g.1374.peg.112 [g384]

147. Lysophospholipase L2 (2-acylglycerophosphoglycerol, n-C18:1), EC 3.1.1.5
   2-Acyl-sn-glycero-3-phosphoglycerol (n-C18:1) + Water => Glycerophosphoglycerol + proton + octadecenoate (n-C18:1)  (cytosol)
   Genes: g.1374.peg.112 [g384]

148. phosphoethanolamine cytidyltransferase, EC 2.7.7.14
   CTP + O-phosphonatoethanaminium(1-) + proton => CDP-ethanolamine(1-) + Diphosphate  (cytosol)
   Genes: g.1374.peg.1404 [g419]

Subsystem: Glycerophospholipid metabolism